filtered-Reactions.tbl (DriesClose/Validation-PaRMMoSaHN): pyrimidine deoxyribonucleotides de novo biosynthesis I
Organism: an organism or community that the file does not name
38 reactions and 24 genes.

reaction | equation | compartment | EC | gene rule | PMID
rxn00062_c0: ATP phosphohydrolase (protein-secreting) | H2O + ATP → Phosphate + H+ + ADP | cytosol | 7.1.2.2, 3.6.3.14 | (KDHFCO_10065 and KDHFCO_10075) or KDHFCO_01420 or KDHFCO_01425 or KDHFCO_01725 or KDHFCO_01730 or KDHFCO_06260 or KDHFCO_06265 or KDHFCO_06510 or KDHFCO_08035 or KDHFCO_08250 or KDHFCO_08415 or KDHFCO_09605 or KDHFCO_09630 or KDHFCO_09810 or KDHFCO_09815 or KDHFCO_10050 or KDHFCO_10265 | -
rxn00076_c0: NAD+ phosphohydrolase | H2O + NAD → 2 H+ + AMP + Nicotinamide ribonucleotide | cytosol | 3.6.1.23, 3.6.1.9, 3.6.1.19 | KDHFCO_01010 | -
rxn00120_c0: UTP phosphohydrolase | H2O + UTP → Phosphate + H+ + UDP | cytosol | 3.6.1.15 | KDHFCO_08035 | -
rxn00121_c0: FAD nucleotidohydrolase | H2O + FAD → 2 H+ + AMP + FMN | cytosol | 3.6.1.23, 3.6.1.9, 3.6.1.19 | KDHFCO_01010 | -
rxn11007_c0: TMDSf | 5-10-Methylenetetrahydrofolate + dUMP + FMNH2 ⇌ H+ + FMN + Tetrahydrofolate + dTMP | cytosol | 2.1.1.45 | KDHFCO_05035 | -
rxn01513_c0: ATP:dTMP phosphotransferase | H+ + ATP + dTMP ⇌ ADP + dTDP | cytosol | 2.7.4.12, 2.7.4.13, 2.7.4.9 | KDHFCO_02175 or KDHFCO_11165 | -
rxn00212_c0: UDP-glucose glucophosphohydrolase | H2O + UDP-glucose → 2 H+ + UMP + Glucose-1-phosphate | cytosol | 3.6.1.23, 3.6.1.9, 3.6.1.19 | KDHFCO_01010 | -
rxn00241_c0: GTP phosphohydrolase (vesicle-releasing) | H2O + GTP → Phosphate + H+ + GDP | cytosol | 3.6.1.15 | KDHFCO_08035 | -
rxn00301_c0: GTP diphosphohydrolase (diphosphate-forming) | H2O + GTP → PPi + 2 H+ + GMP | cytosol | 3.6.1.23, 3.6.1.9, 3.6.1.19 | KDHFCO_01010 | -
rxn00359_c0: 3'-phosphoadenylyl-sulfate sulfohydrolase | H2O + 3-phosphoadenylylsulfate → 2 H+ + Adenosine 3-5-bisphosphate + Sulfate | cytosol | 3.6.1.23, 3.6.1.9, 3.6.1.19 | KDHFCO_01010 | -
rxn00408_c0: CTP phosphohydrolase | H2O + CTP → Phosphate + H+ + CDP | cytosol | 3.6.1.15 | KDHFCO_08035 | -
rxn06076_c0: 2'-Deoxycytidine diphosphate:oxidized-thioredoxin 2'-oxidoreductase | CDP + trdrd → H2O + dCDP + trdox | cytosol | 1.17.4.1 | KDHFCO_08005 and KDHFCO_08010 | -
rxn06641_c0: 2'-Deoxyribonucleoside diphosphate:oxidized-thioredoxin 2'-oxidoreductase | H2O + trdox + 2'-Deoxyribonucleoside diphosphate ⇌ trdrd + Ribonucleoside diphosphate | cytosol | 1.17.4.1 | KDHFCO_08005 and KDHFCO_08010 | -
rxn05231_c0: 2'-Deoxyadenosine 5'-diphosphate:oxidized-thioredoxin 2'-oxidoreductase | ADP + trdrd → H2O + dADP + trdox | cytosol | 1.17.4.1 | KDHFCO_08005 and KDHFCO_08010 | -
rxn05233_c0: 2'-Deoxyguanosine 5'-diphosphate:oxidized-thioredoxin 2'-oxidoreductase | GDP + trdrd → H2O + dGDP + trdox | cytosol | 1.17.4.1 | KDHFCO_08005 and KDHFCO_08010 | -
rxn06075_c0: 2'-Deoxyuridine 5'-diphosphate:oxidized-thioredoxin 2'-oxidoreductase | UDP + trdrd → H2O + dUDP + trdox | cytosol | 1.17.4.1 | KDHFCO_08005 and KDHFCO_08010 | -
rxn01517_c0: ATP:dUMP phosphotransferase | H+ + ATP + dUMP ⇌ ADP + dUDP | cytosol | 2.7.4.12, 2.7.4.13, 2.7.4.9 | KDHFCO_02175 | -
rxn00436_c0: Thiamin diphosphate phosphohydrolase | H2O + TPP → Phosphate + 2 H+ + Thiamine phosphate | cytosol | 3.6.1.15 | KDHFCO_08035 | -
rxn00463_c0: Uridine triphosphate pyrophosphohydrolase | H2O + UTP → PPi + 2 H+ + UMP | cytosol | 3.6.1.23, 3.6.1.9, 3.6.1.19 | KDHFCO_01010 | -
rxn00513_c0: ITP phosphohydrolase | H2O + ITP → Phosphate + H+ + IDP | cytosol | 3.6.1.15 | KDHFCO_08035 | -
rxn00514_c0: Inosine 5'-triphosphate pyrophosphohydrolase | H2O + ITP → PPi + 2 H+ + IMP | cytosol | 3.6.1.23, 3.6.1.9, 3.6.1.19 | KDHFCO_01010 | -
rxn01351_c0: 2'-Deoxyguanosine 5'-triphosphate diphosphohydrolase | H2O + dGTP → PPi + 2 H+ + dGMP | cytosol | 3.6.1.23, 3.6.1.9, 3.6.1.19 | KDHFCO_01010 | -
rxn01519_c0: dUTP nucleotidohydrolase | H2O + dUTP → PPi + 2 H+ + dUMP | cytosol | 3.6.1.23, 3.6.1.9, 3.6.1.19 | KDHFCO_01010 | -
rxn01520_c0: 5,10-Methylenetetrahydrofolate:dUMP C-methyltransferase | 5-10-Methylenetetrahydrofolate + dUMP → Dihydrofolate + dTMP | cytosol | 2.1.1.45 | KDHFCO_05035 | -
rxn01666_c0: NTP phosphohydrolase | H2O + NTP → Phosphate + H+ + NDP | cytosol | 3.6.1.15 | KDHFCO_08035 | -
rxn01677_c0: dUTP nucleotidohydrolase | H2O + dUTP → Phosphate + H+ + dUDP | cytosol | 3.6.1.15 | KDHFCO_08035 | -
rxn01962_c0: XTP pyrophosphohydrolase | H2O + XTP → PPi + 2 H+ + XMP | cytosol | 3.6.1.23, 3.6.1.9, 3.6.1.19 | KDHFCO_01010 | -
rxn02154_c0: Deamino-NAD+ nucleotidohydrolase | H2O + Deamido-NAD → 2 H+ + AMP + Nicotinate ribonucleotide | cytosol | 3.6.1.23, 3.6.1.9, 3.6.1.19 | KDHFCO_01010 | -
rxn02176_c0: Dephospho-CoA nucleotidohydrolase | H2O + Dephospho-CoA → 2 H+ + AMP + Phosphopantetheine | cytosol | 3.6.1.23, 3.6.1.9, 3.6.1.19 | KDHFCO_01010 | -
rxn02518_c0: 2'-Deoxyinosine-5'-triphosphate pyrophosphohydrolase | H2O + dITP → PPi + 2 H+ + dIMP | cytosol | 3.6.1.23, 3.6.1.9, 3.6.1.19 | KDHFCO_01010 | -
rxn05763_c0: Dinucleotide nucleotidohydrolase | H2O + Dinucleotide → 2 Mononucleotide | cytosol | 3.6.1.23, 3.6.1.9, 3.6.1.19 | KDHFCO_01010 | -
rxn09011_c0: nucleoside-triphosphatase (dITP) | H2O + dITP → Phosphate + H+ + dIDP | cytosol | 3.6.1.15 | KDHFCO_08035 | -
rxn09012_c0: nucleoside-triphosphatase (XTP) | H2O + XTP → Phosphate + H+ + XDP | cytosol | 3.6.1.15 | KDHFCO_08035 | -
rxn09516_c0: nucleoside triphosphate phosphohydrolase | H2O + dGTP → Phosphate + H+ + dGDP | cytosol | 3.6.1.15 | KDHFCO_08035 | -
rxn10583_c0: nucleoside triphosphate phosphohydrolase | H2O + dATP → Phosphate + H+ + dADP | cytosol | 3.6.1.15 | KDHFCO_08035 | -
rxn10584_c0: nucleoside triphosphate phosphohydrolase | H2O + dCTP → Phosphate + H+ + dCDP | cytosol | 3.6.1.15 | KDHFCO_08035 | -
rxn11771_c0: inosine triphosphate pyrophosphatase | H2O + 6-Thioinosine-5'-triphosphate → PPi + H+ + 6-Thioinosine 5'-monophosphate | cytosol | 3.6.1.23, 3.6.1.9, 3.6.1.19 | KDHFCO_01010 | -
rxn38189_c0: NUCLEOSIDE-TRIPHOSPHATASE-RXN | H2O + TTP → Phosphate + H+ + dTDP | cytosol | 3.6.1.15 | KDHFCO_08035 | -

Genes: KDHFCO_10065, KDHFCO_10075, KDHFCO_01420, KDHFCO_01425, KDHFCO_01725, KDHFCO_01730, KDHFCO_06260, KDHFCO_06265, KDHFCO_06510, KDHFCO_08035, KDHFCO_08250, KDHFCO_08415, KDHFCO_09605, KDHFCO_09630, KDHFCO_09810, KDHFCO_09815, KDHFCO_10050, KDHFCO_10265, KDHFCO_01010, KDHFCO_02175, KDHFCO_11165, KDHFCO_05035, KDHFCO_08005, KDHFCO_08010